AGORA2 Salmonella enterica subsp enterica serovar Enteritidis str CVM 81 2490, a genome-scale metabolic model of Salmonella enterica subsp enterica serovar Enteritidis str CVM 81 2490: subsystems with one or two reactions

Carbon fixation pathways in prokaryotes
1. 3-Hydroxypropionyl-CoA hydro-lyase (3HPCOAHL)
   3-hydroxypropanoyl-CoA(4-) ⇌ H2O + acryloyl-CoA(4-)  (cytosol)
   Genes: SEEE2490_RS24760 or SEEE2490_RS26530

Phosphonate and phosphinate metabolism
1. 2 aminoethylphosphonate pyruvate transaminase (AEPPT), EC 2.6.1.37
   (2-Aminoethyl)phosphonate + Pyruvate → L-alanine + Phosphonoacetaldehyde  (cytosol)
   Genes: SEEE2490_RS31150

Aminobenzoate degradation
1. Acylamide aminohydrolase (BZAMAH), EC 3.5.1.4
   Benzamide + H2O → benzoate + Ammonium  (cytosol)
   Genes: SEEE2490_RS32090 or SEEE2490_RS30530

Transport, extracellular
1. Benzamide diffusion extracellular to periplasm (BZAMtex)
   Benzamide [extracellular space] ⇌ Benzamide [periplasm]

Biosynthesis of siderophore group nonribosomal peptides
1. isochorismatase (ICHORT), EC 3.3.2.1
   H2O + Isochorismate → 2,3-Dihydro-2,3-dihydroxybenzoate + Pyruvate  (cytosol)
   Genes: SEEE2490_RS31920
2. 2,3-dihydro-2,3-dihydroxybenzoate dehydrogenase (DHBD), EC 1.3.1.28
   2,3-Dihydro-2,3-dihydroxybenzoate + NAD+ ⇌ 2,3-Dihydroxybenzoate + H+ + NADH  (cytosol)
   Genes: SEEE2490_RS31925

Nucleotide sugar metabolism
1. Glucose-1-Phosphate Thymidylyltransferase (G1PTT), EC 2.7.7.24
   dTTP + D-Glucose 1-phosphate + H+ → dTDP-glucose(2-) + Diphosphate  (cytosol)
   Genes: SEEE2490_RS38810 or SEEE2490_RS24480
2. DTDPglucose 4, 6-Dehydratase (TDPGDH), EC 4.2.1.46
   dTDP-glucose(2-) → dTDP-4-dehydro-6-deoxy-alpha-D-glucose(2-) + H2O  (cytosol)
   Genes: SEEE2490_RS38845 or SEEE2490_RS38800 or SEEE2490_RS24475

tRNA Charging
1. glutamyl-tRNA reductase (GLUTRR), EC 1.2.1.70
   L-Glutamyl-tRNA(Glu) + H+ + NADPH → L-Glutamate 1-semialdehyde + NADP+ + tRNA (Glu)  (cytosol)
   Genes: SEEE2490_RS36890
2. Glutamyl-tRNA synthetase (GLUTRS), EC 6.1.1.17
   ATP + L-glutamate + tRNA (Glu) → AMP + L-Glutamyl-tRNA(Glu) + Diphosphate  (cytosol)
   Genes: SEEE2490_RS26370

Miscellaneous
1. Carboxylic Acid Dissociation (H2CO3D), EC 4.2.1.1
   CO2 + H2O ⇌ H+ + Bicarbonate  (cytosol)
   Genes: SEEE2490_RS33655 or SEEE2490_RS42830

Squalene and cholesterol synthesis
1. Isopentenyl-Diphosphate D-Isomerase (IPDDI), EC 5.3.3.2
   Isopentenyl diphosphate ⇌ Dimethylallyl diphosphate  (cytosol)
   Genes: SEEE2490_RS44995

Aminophosphonate metabolism
1. phosphonoacetaldehyde hydrolase (PACTH), EC 3.11.1.1
   H2O + Phosphonoacetaldehyde → Acetaldehyde + phosphate  (cytosol)
   Genes: SEEE2490_RS31155

Oxidative phosphorylation
1. Inorganic Diphosphatase (PPA), EC 3.6.1.1
   H2O + Diphosphate → H+ + 2 phosphate  (cytosol)
   Genes: SEEE2490_RS30055

Lipoate metabolism
1. RE1944 (RE1944C), EC 2.3.1.65
   ATP + Lipoate ⇌ lipoyl-AMP(1-) + Diphosphate  (cytosol)
   Genes: SEEE2490_RS40005 or SEEE2490_RS40010

Selenoamino acid metabolism
1. Selenophosphate Synthase (SELNPS), EC 2.7.9.3
   ATP + H2O + Selenide → AMP + phosphate + Selenophosphate  (cytosol)
   Genes: SEEE2490_RS28625

Naphthalene degradation
1. Acetyl-CoA:acetoacetyl-CoA transferase, alpha subunit (EC 2.8.3.8) (SNCOAT), EC 2.8.3.-
   Naphthyl-2-methyl-succinic acid + Succinyl-CoA ⇌ Naphthyl-2-methyl-succinyl-CoA + Succinate  (cytosol)
   Genes: SEEE2490_RS28910 and SEEE2490_RS28910